One subsystem of 2259133.3 (emmamglass/ProbioticsAndWomensHealth), a genome-scale metabolic model of Mesosutterella multiformis: 3 reactions and 4 genes.
The model file names no subsystems; reactions are grouped by the subsystem or pathway that their identifiers have in BiGG, VMH, KEGG or MetaCyc, so a group may be only a fragment of its pathway.
Identifiers like swo:Swol_0827 are KEGG genes, often of other species, which seem to stand in for this genome's matching genes.

reaction | equation | compartment | EC | gene rule | PMID
UDP-N-acetylmuramate:L-alanine ligase (ADP-forming) | ATP + L-Alanine + UDP-MurNAc -> ADP + Phosphate + H+ + UDP-N-acetylmuramoyl-L-alanine | cytosol | 6.3.2.8 | swo:Swol_0827 or sutk:FG381_09075 | -
UDP-N-acetylmuramoyl-L-alanine:D-glutamate ligase(ADP-forming) | UDP-N-acetylmuramoyl-L-alanine + ATP + D-Glutamate -> UDP-N-acetylmuramoyl-L-alanyl-D-glutamate + ADP + Phosphate + H+ | cytosol | 6.3.2.9 | sutt:SUTMEG_03940 | -
Glutamate Racemase | L-Glutamate <-> D-Glutamate | cytosol | 5.1.1.3 | dml:Dmul_00590 | -

Genes: sutt:SUTMEG_03940, swo:Swol_0827, sutk:FG381_09075, dml:Dmul_00590

Subsystem: D-Glutamine and D-glutamate metabolism